Model Exported from COBRA Toolbox (emilpaulitz/PCM): Nucleotide metabolism
Organism: an organism or community that the file does not name
75 reactions and 13 genes.

1. N6-(1,2-dicarboxyethyl)AMP AMP-lyase (fumarate-forming), EC 4.3.2.2
   adenylo-succinate + 1.83548 prot_G00125 -> Adenosine 5-monophosphate + Fumarate  (chloroplast)
   Genes: ATBay_0_1G41660
   Rhea 16853, 16854; KEGG R01083; MetaNetX MNXR190613

2. ATP:AMP phosphotransferase, EC 2.7.4.3
   Adenosine 5-monophosphate + Adenosine 5-triphosphate + 0.0174461 prot_G01339 -> 2 Adenosine 5-diphosphate  (chloroplast)
   Genes: ATBay_0_5G35570
   Rhea 12973, 12974; KEGG R00127; MetaNetX MNXR95450

3. ATP:AMP phosphotransferase (reversible), EC 2.7.4.3
   2 Adenosine 5-diphosphate + 0.0174461 prot_G01339 -> Adenosine 5-monophosphate + Adenosine 5-triphosphate  (chloroplast)
   Genes: ATBay_0_5G35570
   Rhea 12973, 12974; KEGG R00127; MetaNetX MNXR95450

4. AMP aminohydrolase, EC 3.5.4.17, 3.5.4.6
   Adenosine 5-monophosphate + H2O, water + H+, proton + 0.447825 prot_standard -> Inosine 5-Monophosphate + Ammonia  (chloroplast)
   Rhea 14777, 14778; KEGG R00181; MetaNetX MNXR190279
   Note: Evidence and GPR from Uniprot or BRENDA

5. IMP:NAD+ oxidoreductase, EC 1.1.1.205
   H2O, water + H+, proton + Inosine 5-Monophosphate + NAD+ + 0.447825 prot_standard -> NADH + Xanthosine 5'-phosphate  (chloroplast)
   Rhea 11708, 11709; KEGG R01130; MetaNetX MNXR188253
   Note: Evidence and GPR from Uniprot or BRENDA

6. IMP:NAD+ oxidoreductase (reversible), EC 1.1.1.205
   NADH + Xanthosine 5'-phosphate + 0.447825 prot_standard -> H2O, water + H+, proton + Inosine 5-Monophosphate + NAD+  (chloroplast)
   Rhea 11708, 11709; KEGG R01130; MetaNetX MNXR188253
   Note: Evidence and GPR from Uniprot or BRENDA

7. ATP pyrophosphohydrolase, EC 3.1.4.1, 3.6.1.8, 3.6.1.9
   H2O, water + Adenosine 5-triphosphate + 0.447825 prot_standard -> Adenosine 5-monophosphate + Diphosphate, Pyrophosphate + H+, proton  (chloroplast)
   Rhea 14245, 14246; KEGG R00087; MetaNetX MNXR145807

8. adenosine 5'-monophosphate phosphohydrolase, EC 3.1.3.5
   Adenosine 5-monophosphate + H2O, water + 0.447825 prot_standard -> Orthophosphate + Adenosine  (chloroplast)
   Rhea 29375, 29376; KEGG R00183; MetaNetX MNXR188533
   Note: Evidence and GPR from Uniprot or BRENDA

9. ATP:adenosine 5'-phosphotransferase, EC 2.7.1.20
   Adenosine 5-triphosphate + Adenosine + 0.447825 prot_standard -> Adenosine 5-monophosphate + Adenosine 5-diphosphate + H+, proton  (chloroplast)
   Rhea 20824, 20825; KEGG R00185; MetaNetX MNXR190585
   Note: Evidence and GPR from Uniprot or BRENDA

10. AMP:diphosphate phospho-D-ribosyltransferase, EC 2.4.2.7
   Adenosine 5-monophosphate + Diphosphate, Pyrophosphate + 0.0271564 prot_P31166 -> Adenine + 5-Phosphoribosyl 1-pyrophosphate  (chloroplast)
   Genes: At1g27450
   Rhea 16609, 16610; KEGG R00190; MetaNetX MNXR190607

11. AMP:diphosphate phospho-D-ribosyltransferase (reversible), EC 2.4.2.7
   Adenine + 5-Phosphoribosyl 1-pyrophosphate + 0.785876 prot_P31166 -> Adenosine 5-monophosphate + Diphosphate, Pyrophosphate  (chloroplast)
   Genes: At1g27450
   Rhea 16609, 16610; KEGG R00190; MetaNetX MNXR190607

12. UMP:diphosphate phospho-alpha-D-ribosyltransferase, EC 2.4.2.9
   Diphosphate, Pyrophosphate + Uridine 5-phosphate + 1.46607 prot_Q9M336 -> 5-Phosphoribosyl 1-pyrophosphate + Uracil  (chloroplast)
   Genes: At3g53900
   Rhea 13017, 13018; KEGG R00966; MetaNetX MNXR198519

13. UMP:diphosphate phospho-alpha-D-ribosyltransferase (reversible), EC 2.4.2.9
   5-Phosphoribosyl 1-pyrophosphate + Uracil + 1.46607 prot_Q9M336 -> Diphosphate, Pyrophosphate + Uridine 5-phosphate  (chloroplast)
   Genes: At3g53900
   Rhea 13017, 13018; KEGG R00966; MetaNetX MNXR198519

14. ATP:UMP phosphotransferase, EC 2.7.4.14, 2.7.4.22
   Adenosine 5-triphosphate + Uridine 5-phosphate + 1.17539 prot_Q9LSA9 -> Adenosine 5-diphosphate + Uridine diphosphate  (chloroplast)
   Genes: At3g18680
   Rhea 24400, 24401; KEGG R00158; MetaNetX MNXR188974

15. ATP:UMP phosphotransferase (reversible), EC 2.7.4.14, 2.7.4.22
   Adenosine 5-diphosphate + Uridine diphosphate + 1.17539 prot_Q9LSA9 -> Adenosine 5-triphosphate + Uridine 5-phosphate  (chloroplast)
   Genes: At3g18680
   Rhea 24400, 24401; KEGG R00158; MetaNetX MNXR188974

16. ATP:UDP phosphotransferase, EC 2.7.4.6
   Adenosine 5-triphosphate + Uridine diphosphate + 0.00284732 prot_G01549 -> Adenosine 5-diphosphate + Uridine triphosphate  (chloroplast)
   Genes: ATBay_0_5G61880
   Rhea 25098, 25099; KEGG R00156; MetaNetX MNXR188501

17. ATP:GMP phosphotransferase (reversible), EC 2.7.4.8
   Adenosine 5-diphosphate + 2 H+, proton + Guanosine diphosphate + 0.126103 prot_Q94JM2 -> Adenosine 5-triphosphate + GMP  (chloroplast)
   Genes: At3g06200
   Rhea 20780, 20781; KEGG R00332; MetaNetX MNXR188119
   Note: Imported from aragem model, gpr from Uniprot

18. ATP:GDP phosphotransferase, EC 2.7.4.6
   Adenosine 5-triphosphate + Guanosine diphosphate + 0.00284732 prot_G01549 -> Adenosine 5-diphosphate + Guanosine triphosphate  (chloroplast)
   Genes: ATBay_0_5G61880
   Rhea 27686, 27687; KEGG R00330; MetaNetX MNXR190718

19. ATP:CMP phosphotransferase (reversible), EC 2.7.4.14, 2.7.4.25
   Adenosine 5-diphosphate + CDP + 0.447825 prot_standard -> Adenosine 5-triphosphate + Cytidine 5-monophosphate  (chloroplast)
   Rhea 11600, 11601; KEGG R00512; MetaNetX MNXR190870
   Note: Imported from aragem model, gpr from Uniprot

20. ATP:GMP phosphotransferase, EC 2.7.4.8
   Adenosine 5-triphosphate + GMP + 0.126103 prot_Q94JM2 -> Adenosine 5-diphosphate + 2 H+, proton + Guanosine diphosphate  (chloroplast)
   Genes: At3g06200
   Rhea 20780, 20781; KEGG R00332; MetaNetX MNXR188119
   Note: Imported from aragem model, gpr from Uniprot

21. ATP:IDP phosphotransferase (reversible), EC 2.7.4.6
   Adenosine 5-diphosphate + ITP + 0.00284732 prot_G01549 -> Adenosine 5-triphosphate + H+, proton + IDP  (chloroplast)
   Genes: ATBay_0_5G61880
   Rhea 30347, 30348; KEGG R00722; MetaNetX MNXR189751

22. ATP:CMP phosphotransferase, EC 2.7.4.14, 2.7.4.25
   Adenosine 5-triphosphate + Cytidine 5-monophosphate + 0.447825 prot_standard -> Adenosine 5-diphosphate + CDP  (chloroplast)
   Rhea 11600, 11601; KEGG R00512; MetaNetX MNXR190870
   Note: Imported from aragem model, gpr from Uniprot

23. 2'-deoxyadenosine 5'-diphosphate:oxidized-thioredoxin 2'-oxidoreductase, EC 1.17.4.1
   Adenosine 5-diphosphate + Thioredoxin + 0.447825 prot_standard -> H2O, water + dADP + Thioredoxin disulfide  (chloroplast)
   KEGG R02017; MetaNetX MNXR146315
   Note: Evidence and GPR from Uniprot or BRENDA

24. GTP phosphohydrolase, EC 3.6.1.5, 3.6.5.1, 3.6.5.2, 3.6.5.3
   H2O, water + Guanosine triphosphate + 0.447825 prot_standard -> Orthophosphate + H+, proton + Guanosine diphosphate  (chloroplast)
   Rhea 19669, 19670; KEGG R00335; MetaNetX MNXR188537
   Note: Imported from aragem model, gpr from Uniprot

25. ATP:IDP phosphotransferase, EC 2.7.4.6
   Adenosine 5-triphosphate + H+, proton + IDP + 0.00284732 prot_G01549 -> Adenosine 5-diphosphate + ITP  (chloroplast)
   Genes: ATBay_0_5G61880
   Rhea 30347, 30348; KEGG R00722; MetaNetX MNXR189751

26. ATP:dTDP phosphotransferase (reversible), EC 2.7.4.6
   Adenosine 5-diphosphate + dTTP + 0.00342846 prot_O49203 -> Adenosine 5-triphosphate + H+, proton + dTDP  (chloroplast)
   Genes: At4g11010
   Rhea 27682, 27683; KEGG R02093; MetaNetX MNXR101937

27. ATP:cytidine 5'-phosphotransferase, EC 2.7.1.213, 2.7.1.48
   Adenosine 5-triphosphate + Cytidine + 0.0537798 prot_Q9LK34 -> Adenosine 5-diphosphate + H+, proton + Cytidine 5-monophosphate  (chloroplast)
   Genes: At3g27190
   Rhea 24674, 24675; KEGG R00513; MetaNetX MNXR190860
   Note: Imported from aragem model, gpr from Uniprot

28. ATP:dTDP phosphotransferase (reversible), EC 2.7.4.6
   Adenosine 5-diphosphate + dTTP + 0.00343365 prot_Q8LAH8 -> Adenosine 5-triphosphate + H+, proton + dTDP  (chloroplast)
   Genes: At4g23900
   Rhea 27682, 27683; KEGG R02093; MetaNetX MNXR101937

29. ATP:cytidine 5'-phosphotransferase, EC 2.7.1.213, 2.7.1.48
   Adenosine 5-triphosphate + Cytidine + 0.053998 prot_Q9FKS0 -> Adenosine 5-diphosphate + H+, proton + Cytidine 5-monophosphate  (chloroplast)
   Genes: At5g40870
   Rhea 24674, 24675; KEGG R00513; MetaNetX MNXR190860
   Note: Imported from aragem model, gpr from Uniprot

30. ATP:dTDP phosphotransferase (reversible), EC 2.7.4.6
   Adenosine 5-diphosphate + dTTP + 0.00340394 prot_O64903 -> Adenosine 5-triphosphate + H+, proton + dTDP  (chloroplast)
   Genes: At5g63310
   Rhea 27682, 27683; KEGG R02093; MetaNetX MNXR101937

31. ATP:CDP phosphotransferase, EC 2.7.4.6
   Adenosine 5-triphosphate + CDP + 0.00284732 prot_G01549 -> Adenosine 5-diphosphate + Cytidine triphosphate  (chloroplast)
   Genes: ATBay_0_5G61880
   Rhea 25237, 25238; KEGG R00570; MetaNetX MNXR188503

32. ATP:dCDP phosphotransferase (reversible), EC 2.7.4.6
   Adenosine 5-diphosphate + dCTP + 0.00342846 prot_O49203 -> Adenosine 5-triphosphate + H+, proton + dCDP  (chloroplast)
   Genes: At4g11010
   Rhea 27678, 27679; KEGG R02326; MetaNetX MNXR101939

33. ATP:uridine 5'-phosphotransferase, EC 2.7.1.213, 2.7.1.48
   Adenosine 5-triphosphate + Uridine + 0.0537798 prot_Q9LK34 -> Adenosine 5-diphosphate + H+, proton + Uridine 5-phosphate  (chloroplast)
   Genes: At3g27190
   Rhea 16825, 16826; KEGG R00964; MetaNetX MNXR188986
   Note: Imported from aragem model, gpr from Uniprot

34. ATP:dCDP phosphotransferase (reversible), EC 2.7.4.6
   Adenosine 5-diphosphate + dCTP + 0.00343365 prot_Q8LAH8 -> Adenosine 5-triphosphate + H+, proton + dCDP  (chloroplast)
   Genes: At4g23900
   Rhea 27678, 27679; KEGG R02326; MetaNetX MNXR101939

35. ATP:uridine 5'-phosphotransferase, EC 2.7.1.213, 2.7.1.48
   Adenosine 5-triphosphate + Uridine + 0.053998 prot_Q9FKS0 -> Adenosine 5-diphosphate + H+, proton + Uridine 5-phosphate  (chloroplast)
   Genes: At5g40870
   Rhea 16825, 16826; KEGG R00964; MetaNetX MNXR188986
   Note: Imported from aragem model, gpr from Uniprot

36. ATP:dCDP phosphotransferase (reversible), EC 2.7.4.6
   Adenosine 5-diphosphate + dCTP + 0.00340394 prot_O64903 -> Adenosine 5-triphosphate + H+, proton + dCDP  (chloroplast)
   Genes: At5g63310
   Rhea 27678, 27679; KEGG R02326; MetaNetX MNXR101939

37. ATP:dADP phosphotransferase, EC 2.7.4.6
   Adenosine 5-triphosphate + dADP + 0.00284732 prot_G01549 -> Adenosine 5-diphosphate + dATP  (chloroplast)
   Genes: ATBay_0_5G61880
   Rhea 27674, 27675; KEGG R01137; MetaNetX MNXR101940

38. ATP:dUDP phosphotransferase (reversible), EC 2.7.4.6
   Adenosine 5-diphosphate + dUTP + 0.00342846 prot_O49203 -> Adenosine 5-triphosphate + dUDP  (chloroplast)
   Genes: At4g11010
   Rhea 28582, 28583; KEGG R02331; MetaNetX MNXR101938

39. ATP:guanosine 5'-phosphotransferase, EC 2.7.1.73
   Adenosine 5-triphosphate + H+, proton + Guanosine + 0.447825 prot_standard -> Adenosine 5-diphosphate + GMP  (chloroplast)
   Rhea 27710, 27711; KEGG R01228; MetaNetX MNXR188159
   Note: Evidence and GPR from Uniprot or BRENDA

40. ATP:dUDP phosphotransferase (reversible), EC 2.7.4.6
   Adenosine 5-diphosphate + dUTP + 0.00343365 prot_Q8LAH8 -> Adenosine 5-triphosphate + dUDP  (chloroplast)
   Genes: At4g23900
   Rhea 28582, 28583; KEGG R02331; MetaNetX MNXR101938

41. xanthosine-5'-phosphate:ammonia ligase (AMP-forming), EC 6.3.5.2
   Adenosine 5-triphosphate + Xanthosine 5'-phosphate + Ammonia + 0.447825 prot_standard -> Adenosine 5-monophosphate + Diphosphate, Pyrophosphate + 2 H+, proton + GMP  (chloroplast)
   Rhea 18301, 18302; KEGG R01230; MetaNetX MNXR188147
   Note: Evidence and GPR from Uniprot or BRENDA

42. dCMP aminohydrolase, EC 3.5.4.12
   H2O, water + H+, proton + dCMP + 0.447825 prot_standard -> dUMP + Ammonia  (chloroplast)
   Rhea 22924, 22925; KEGG R01663; MetaNetX MNXR155691
   Note: Evidence and GPR from Uniprot or BRENDA

43. 5,10-methylenetetrahydrofolate,NADPH:dUMP C-methyltransferase, EC 2.1.1.148
   NADPH + H+, proton + 5,10-Methylenetetrahydrofolate + dUMP + 0.447825 prot_standard -> NADP+ + 5,6,7,8-Tetrahydrofolate + dTMP  (chloroplast)
   Rhea 29043, 29044; KEGG R06613; MetaNetX MNXR188918
   Note: Evidence and GPR from Uniprot or BRENDA

44. ATP:dTMP phosphotransferase, EC 2.7.4.12, 2.7.4.9
   Adenosine 5-triphosphate + H+, proton + dTMP + 0.447825 prot_standard -> Adenosine 5-diphosphate + dTDP  (chloroplast)
   Rhea 13517, 13518; KEGG R02094; MetaNetX MNXR97804
   Note: Imported from aragem model, gpr from Uniprot

45. ATP:dUDP phosphotransferase (reversible), EC 2.7.4.6
   Adenosine 5-diphosphate + dUTP + 0.00340394 prot_O64903 -> Adenosine 5-triphosphate + dUDP  (chloroplast)
   Genes: At5g63310
   Rhea 28582, 28583; KEGG R02331; MetaNetX MNXR101938

46. xanthosine-5'-phosphate:L-glutamine amido-ligase (AMP-forming), EC 6.3.5.2
   H2O, water + Adenosine 5-triphosphate + Glutamine + Xanthosine 5'-phosphate + 0.447825 prot_standard -> Adenosine 5-monophosphate + Diphosphate, Pyrophosphate + Glutamate + 2 H+, proton + GMP  (chloroplast)
   Rhea 11680, 11681; KEGG R01231; MetaNetX MNXR188149
   Note: Evidence and GPR from Uniprot or BRENDA

47. ATP:dGDP phosphotransferase, EC 2.7.4.6
   Adenosine 5-triphosphate + H+, proton + dGDP + 0.00342846 prot_O49203 -> Adenosine 5-diphosphate + dGTP  (chloroplast)
   Genes: At4g11010
   Rhea 27690, 27691; KEGG R01857; MetaNetX MNXR96118

48. ATP:dGDP phosphotransferase, EC 2.7.4.6
   Adenosine 5-triphosphate + H+, proton + dGDP + 0.00343365 prot_Q8LAH8 -> Adenosine 5-diphosphate + dGTP  (chloroplast)
   Genes: At4g23900
   Rhea 27690, 27691; KEGG R01857; MetaNetX MNXR96118

49. ATP:dGDP phosphotransferase, EC 2.7.4.6
   Adenosine 5-triphosphate + H+, proton + dGDP + 0.00340394 prot_O64903 -> Adenosine 5-diphosphate + dGTP  (chloroplast)
   Genes: At5g63310
   Rhea 27690, 27691; KEGG R01857; MetaNetX MNXR96118

50. cytidine aminohydrolase, EC 3.5.4.5
   H2O, water + H+, proton + Cytidine + 0.447825 prot_standard -> Uridine + Ammonia  (chloroplast)
   Rhea 16069, 16070; KEGG R01878; MetaNetX MNXR190856
   Note: Evidence and GPR from Uniprot or BRENDA

51. GTP:uridine 5'-phosphotransferase, EC 2.7.1.48
   Uridine + Guanosine triphosphate + 4.70573 prot_Q9LK34 -> H+, proton + Uridine 5-phosphate + Guanosine diphosphate  (chloroplast)
   Genes: At3g27190
   Rhea 27650, 27651; KEGG R00968; MetaNetX MNXR188988
   Note: Imported from aragem model, gpr from Uniprot

52. 2'-deoxyguanosine 5'-diphosphate:oxidized-thioredoxin 2'-oxidoreductase, EC 1.17.4.1
   3 H+, proton + Thioredoxin + Guanosine diphosphate + 0.447825 prot_standard -> H2O, water + Thioredoxin disulfide + dGDP  (chloroplast)
   KEGG R02019; MetaNetX MNXR146321
   Note: Evidence and GPR from Uniprot or BRENDA

53. cytidine-5'-monophosphate phosphohydrolase, EC 3.1.3.5, 3.1.3.91
   H2O, water + Cytidine 5-monophosphate + 0.447825 prot_standard -> Orthophosphate + Cytidine  (chloroplast)
   Rhea 29367, 29368; KEGG R00511; MetaNetX MNXR188531
   Note: Evidence and GPR from Uniprot or BRENDA

54. GTP:cytidine 5'-phosphotransferase, EC 2.7.1.48
   Cytidine + Guanosine triphosphate + 4.70573 prot_Q9LK34 -> H+, proton + Cytidine 5-monophosphate + Guanosine diphosphate  (chloroplast)
   Genes: At3g27190
   Rhea 28162, 28163; KEGG R00517; MetaNetX MNXR190862
   Note: Imported from aragem model, gpr from Uniprot

55. 2'-deoxycytidine diphosphate:oxidized-thioredoxin 2'-oxidoreductase, EC 1.17.4.1
   3 H+, proton + CDP + Thioredoxin + 0.447825 prot_standard -> H2O, water + Thioredoxin disulfide + dCDP  (chloroplast)
   KEGG R02024; MetaNetX MNXR146327
   Note: Evidence and GPR from Uniprot or BRENDA

56. uridine 5'-monophosphate phosphohydrolase, EC 3.1.3.5
   H2O, water + Uridine 5-phosphate + 0.447825 prot_standard -> Orthophosphate + Uridine  (chloroplast)
   Rhea 29359, 29360; KEGG R00963; MetaNetX MNXR188529
   Note: Evidence and GPR from Uniprot or BRENDA

57. GTP:uridine 5'-phosphotransferase, EC 2.7.1.48
   Uridine + Guanosine triphosphate + 4.72483 prot_Q9FKS0 -> H+, proton + Uridine 5-phosphate + Guanosine diphosphate  (chloroplast)
   Genes: At5g40870
   Rhea 27650, 27651; KEGG R00968; MetaNetX MNXR188988
   Note: Imported from aragem model, gpr from Uniprot

58. ATP:dTDP phosphotransferase, EC 2.7.4.6
   Adenosine 5-triphosphate + H+, proton + dTDP + 0.0486281 prot_O49203 -> Adenosine 5-diphosphate + dTTP  (chloroplast)
   Genes: At4g11010
   Rhea 27682, 27683; KEGG R02093; MetaNetX MNXR101937

59. ATP:dTDP phosphotransferase, EC 2.7.4.6
   Adenosine 5-triphosphate + H+, proton + dTDP + 0.0487018 prot_Q8LAH8 -> Adenosine 5-diphosphate + dTTP  (chloroplast)
   Genes: At4g23900
   Rhea 27682, 27683; KEGG R02093; MetaNetX MNXR101937

60. ATP:dTDP phosphotransferase, EC 2.7.4.6
   Adenosine 5-triphosphate + H+, proton + dTDP + 0.0482804 prot_O64903 -> Adenosine 5-diphosphate + dTTP  (chloroplast)
   Genes: At5g63310
   Rhea 27682, 27683; KEGG R02093; MetaNetX MNXR101937

61. ATP:deoxyuridine 5'-phosphotransferase, EC 2.7.1.145, 2.7.1.21
   Adenosine 5-triphosphate + H+, proton + Deoxyuridine + 0.447825 prot_standard -> Adenosine 5-diphosphate + dUMP  (chloroplast)
   Rhea 28206, 28207; KEGG R02099; MetaNetX MNXR97817
   Note: Imported from aragem model, gpr from Uniprot

62. dUTP nucleotidohydrolase, EC 3.6.1.23
   H2O, water + H+, proton + dUTP + 0.447825 prot_standard -> Diphosphate, Pyrophosphate + dUMP  (chloroplast)
   Rhea 10248, 10249; KEGG R02100; MetaNetX MNXR97822
   Note: Evidence and GPR from Uniprot or BRENDA

63. ATP:dCDP phosphotransferase, EC 2.7.4.6
   Adenosine 5-triphosphate + H+, proton + dCDP + 0.0674371 prot_O49203 -> Adenosine 5-diphosphate + dCTP  (chloroplast)
   Genes: At4g11010
   Rhea 27678, 27679; KEGG R02326; MetaNetX MNXR101939

64. dCTP aminohydrolase, EC 3.5.4.13
   H2O, water + dCTP + 0.447825 prot_standard -> 3 H+, proton + dUTP + Ammonia  (chloroplast)
   Rhea 22680, 22681; KEGG R02325; MetaNetX MNXR155694
   Note: Evidence and GPR from Uniprot or BRENDA

65. ATP:dCDP phosphotransferase, EC 2.7.4.6
   Adenosine 5-triphosphate + H+, proton + dCDP + 0.0675393 prot_Q8LAH8 -> Adenosine 5-diphosphate + dCTP  (chloroplast)
   Genes: At4g23900
   Rhea 27678, 27679; KEGG R02326; MetaNetX MNXR101939

66. ATP:dCDP phosphotransferase, EC 2.7.4.6
   Adenosine 5-triphosphate + H+, proton + dCDP + 0.0669549 prot_O64903 -> Adenosine 5-diphosphate + dCTP  (chloroplast)
   Genes: At5g63310
   Rhea 27678, 27679; KEGG R02326; MetaNetX MNXR101939

67. deoxycytidine aminohydrolase, EC 3.5.4.5
   H2O, water + H+, proton + Deoxycytidine + 0.447825 prot_standard -> Deoxyuridine + Ammonia  (chloroplast)
   Rhea 13433, 13434; KEGG R02485; MetaNetX MNXR97207
   Note: Evidence and GPR from Uniprot or BRENDA

68. UTP:formate 2'-oxidoreductase, EC 1.1.98.6
   Formate + Uridine triphosphate + H+, proton + 0.447825 prot_standard -> H2O, water + dUTP + CO2, carbon dioxide  (chloroplast)
   Rhea 51628, 51629; KEGG R11635; MetaNetX MNXR123408
   Note: Evidence and GPR from Uniprot or BRENDA

69. guanosine 5'-monophosphate phosphohydrolase, EC 3.1.3.5
   H2O, water + GMP + 0.447825 prot_standard -> Orthophosphate + 2 H+, proton + Guanosine  (chloroplast)
   Rhea 27714, 27715; KEGG R01227; MetaNetX MNXR188143
   Note: Evidence and GPR from Uniprot or BRENDA

70. GTP:cytidine 5'-phosphotransferase, EC 2.7.1.48
   Cytidine + Guanosine triphosphate + 4.72483 prot_Q9FKS0 -> H+, proton + Cytidine 5-monophosphate + Guanosine diphosphate  (chloroplast)
   Genes: At5g40870
   Rhea 28162, 28163; KEGG R00517; MetaNetX MNXR190862
   Note: Imported from aragem model, gpr from Uniprot

71. ATP:dUDP phosphotransferase, EC 2.7.4.6
   Adenosine 5-triphosphate + dUDP + 0.00342846 prot_O49203 -> Adenosine 5-diphosphate + dUTP  (chloroplast)
   Genes: At4g11010
   Rhea 28582, 28583; KEGG R02331; MetaNetX MNXR101938

72. ATP:dUDP phosphotransferase, EC 2.7.4.6
   Adenosine 5-triphosphate + dUDP + 0.00343365 prot_Q8LAH8 -> Adenosine 5-diphosphate + dUTP  (chloroplast)
   Genes: At4g23900
   Rhea 28582, 28583; KEGG R02331; MetaNetX MNXR101938

73. ATP:dUDP phosphotransferase, EC 2.7.4.6
   Adenosine 5-triphosphate + dUDP + 0.00340394 prot_O64903 -> Adenosine 5-diphosphate + dUTP  (chloroplast)
   Genes: At5g63310
   Rhea 28582, 28583; KEGG R02331; MetaNetX MNXR101938

74. 2'-deoxyuridine 5'-diphosphate:oxidized-thioredoxin 2'-oxidoreductase, EC 1.17.4.1
   Uridine diphosphate + Thioredoxin + 0.447825 prot_standard -> H2O, water + Thioredoxin disulfide + dUDP  (chloroplast)
   KEGG R02018; MetaNetX MNXR146333
   Note: Evidence and GPR from Uniprot or BRENDA

75. N6-(1,2-dicarboxyethyl)AMP AMP-lyase (fumarate-forming), EC 4.3.2.2
   adenylo-succinate + 1.85419 prot_G01101 -> Adenosine 5-monophosphate + Fumarate  (chloroplast)
   Genes: ATBay_0_4G25690
   Rhea 16853, 16854; KEGG R01083; MetaNetX MNXR190613